ecModel_batch (SysBioChalmers/EnzymeConstrained_humanModels): Fatty acid biosynthesis (unsaturated)
Organism: Homo sapiens
112 reactions and 12 genes.

1. (arm)
   H+ + malonyl-CoA + oleoyl-CoA → pmet_HMR_2305  (cytosol)
   Genes: ELOVL5 or ELOVL1 or ELOVL7 or ELOVL6 or ELOVL2

2. (No1)
   0.00010288 prot_Q9NYP7 [extracellular] + pmet_HMR_2305 [cytosol] → 3-oxo-11-cis-eicosenoyl-CoA [cytosol] + CO2 [cytosol] + CoA [cytosol]
   Genes: ELOVL5

3. (No1)
   3-oxo-11-cis-eicosenoyl-CoA [cytosol] + H+ [cytosol] + NADPH [cytosol] + 4.7893e-05 prot_Q53GQ0 [extracellular] → 3(S)-hydroxy-11-cis-eicosenoyl-CoA [cytosol] + NADP+ [cytosol]
   Genes: HSD17B12

4. (arm)
   3(S)-hydroxy-11-cis-eicosenoyl-CoA → pmet_HMR_2309  (cytosol)
   Genes: HACD3 or HIGD2A or HACD1 or HACD4 or HACD2

5. (No1)
   pmet_HMR_2309 [cytosol] + 6.6138e-11 prot_Q9P035 [extracellular] → H2O [cytosol] + trans,cis-2,11-eicosadienoyl-CoA [cytosol]
   Genes: HACD3

6. (No1)
   H+ [cytosol] + NADPH [cytosol] + trans,cis-2,11-eicosadienoyl-CoA [cytosol] + 0.0016244 prot_Q9NZ01 [extracellular] → (11Z)-eicosenoyl-CoA [cytosol] + NADP+ [cytosol]
   Genes: TECR

7. (arm)
   (11Z)-eicosenoyl-CoA + H+ + malonyl-CoA → pmet_HMR_2315  (cytosol)
   Genes: ELOVL5 or ELOVL1 or ELOVL7 or ELOVL6 or ELOVL2

8. (No1)
   0.00010288 prot_Q9NYP7 [extracellular] + pmet_HMR_2315 [cytosol] → 3-oxo-13cis-docosenoyl-CoA [cytosol] + CO2 [cytosol] + CoA [cytosol]
   Genes: ELOVL5

9. (No1)
   3-oxo-13cis-docosenoyl-CoA [cytosol] + H+ [cytosol] + NADPH [cytosol] + 4.7893e-05 prot_Q53GQ0 [extracellular] → 3(S)-hydroxy-13-cis-docosenoyl-CoA [cytosol] + NADP+ [cytosol]
   Genes: HSD17B12

10. (arm)
   3(S)-hydroxy-13-cis-docosenoyl-CoA → pmet_HMR_2319  (cytosol)
   Genes: HACD3 or HIGD2A or HACD1 or HACD4 or HACD2

11. (No1)
   6.6138e-11 prot_Q9P035 [extracellular] + pmet_HMR_2319 [cytosol] → H2O [cytosol] + trans,cis-2,13-docosadienoyl-CoA [cytosol]
   Genes: HACD3

12. (No1)
   H+ [cytosol] + NADPH [cytosol] + trans,cis-2,13-docosadienoyl-CoA [cytosol] + 0.0016244 prot_Q9NZ01 [extracellular] → (13Z)-docosenoyl-CoA [cytosol] + NADP+ [cytosol]
   Genes: TECR

13. (arm)
   (13Z)-docosenoyl-CoA + H+ + malonyl-CoA → pmet_HMR_2324  (cytosol)
   Genes: ELOVL5 or ELOVL1 or ELOVL7 or ELOVL6 or ELOVL2

14. (No1)
   0.00010288 prot_Q9NYP7 [extracellular] + pmet_HMR_2324 [cytosol] → 3-oxo-cis-15-tetracosaenoyl-CoA [cytosol] + CO2 [cytosol] + CoA [cytosol]
   Genes: ELOVL5

15. (No1)
   3-oxo-cis-15-tetracosaenoyl-CoA [cytosol] + H+ [cytosol] + NADPH [cytosol] + 4.7893e-05 prot_Q53GQ0 [extracellular] → 3(S)-hydroxy-cis-15-tetracosaenoyl-CoA [cytosol] + NADP+ [cytosol]
   Genes: HSD17B12

16. (arm)
   3(S)-hydroxy-cis-15-tetracosaenoyl-CoA → pmet_HMR_2328  (cytosol)
   Genes: HACD3 or HIGD2A or HACD1 or HACD4 or HACD2

17. (No1)
   6.6138e-11 prot_Q9P035 [extracellular] + pmet_HMR_2328 [cytosol] → H2O [cytosol] + trans,cis-2,15-tetracosadienoyl-CoA [cytosol]
   Genes: HACD3

18. (No1)
   H+ [cytosol] + NADPH [cytosol] + trans,cis-2,15-tetracosadienoyl-CoA [cytosol] + 0.0016244 prot_Q9NZ01 [extracellular] → (15Z)-tetracosenoyl-CoA [cytosol] + NADP+ [cytosol]
   Genes: TECR

19. (arm)
   (15Z)-tetracosenoyl-CoA + H+ + malonyl-CoA → pmet_HMR_2332  (cytosol)
   Genes: ELOVL5 or ELOVL1 or ELOVL7 or ELOVL6 or ELOVL2

20. (No1)
   0.00010288 prot_Q9NYP7 [extracellular] + pmet_HMR_2332 [cytosol] → 3-oxo-hexacosenoyl-CoA [cytosol] + CO2 [cytosol] + CoA [cytosol]
   Genes: ELOVL5

21. (No1)
   3-oxo-hexacosenoyl-CoA [cytosol] + H+ [cytosol] + NADPH [cytosol] + 4.7893e-05 prot_Q53GQ0 [extracellular] → 3(S)-hydroxy-hexacosenoyl-CoA [cytosol] + NADP+ [cytosol]
   Genes: HSD17B12

22. (arm)
   3(S)-hydroxy-hexacosenoyl-CoA → pmet_HMR_2336  (cytosol)
   Genes: HACD3 or HIGD2A or HACD1 or HACD4 or HACD2

23. (No1)
   6.6138e-11 prot_Q9P035 [extracellular] + pmet_HMR_2336 [cytosol] → H2O [cytosol] + trans,cis-2,17-hexacosadienoyl-CoA [cytosol]
   Genes: HACD3

24. (No1)
   H+ [cytosol] + NADPH [cytosol] + trans,cis-2,17-hexacosadienoyl-CoA [cytosol] + 0.0016244 prot_Q9NZ01 [extracellular] → hexacosenoyl-CoA [cytosol] + NADP+ [cytosol]
   Genes: TECR

25. (No2)
   6.6138e-11 prot_Q9BW72 [extracellular] + pmet_HMR_2336 [cytosol] → H2O [cytosol] + trans,cis-2,17-hexacosadienoyl-CoA [cytosol]
   Genes: HIGD2A

26. (No3)
   6.6138e-11 prot_B0YJ81 [extracellular] + pmet_HMR_2336 [cytosol] → H2O [cytosol] + trans,cis-2,17-hexacosadienoyl-CoA [cytosol]
   Genes: HACD1

27. (No4)
   6.6138e-11 prot_Q5VWC8 [extracellular] + pmet_HMR_2336 [cytosol] → H2O [cytosol] + trans,cis-2,17-hexacosadienoyl-CoA [cytosol]
   Genes: HACD4

28. (No5)
   6.6138e-11 prot_Q6Y1H2 [extracellular] + pmet_HMR_2336 [cytosol] → H2O [cytosol] + trans,cis-2,17-hexacosadienoyl-CoA [cytosol]
   Genes: HACD2

29. (No2)
   0.00010288 prot_Q9BW60 [extracellular] + pmet_HMR_2332 [cytosol] → 3-oxo-hexacosenoyl-CoA [cytosol] + CO2 [cytosol] + CoA [cytosol]
   Genes: ELOVL1

30. (No3)
   0.00010288 prot_A1L3X0 [extracellular] + pmet_HMR_2332 [cytosol] → 3-oxo-hexacosenoyl-CoA [cytosol] + CO2 [cytosol] + CoA [cytosol]
   Genes: ELOVL7

31. (No4)
   0.00010288 prot_Q9H5J4 [extracellular] + pmet_HMR_2332 [cytosol] → 3-oxo-hexacosenoyl-CoA [cytosol] + CO2 [cytosol] + CoA [cytosol]
   Genes: ELOVL6

32. (No5)
   0.00010288 prot_Q9NXB9 [extracellular] + pmet_HMR_2332 [cytosol] → 3-oxo-hexacosenoyl-CoA [cytosol] + CO2 [cytosol] + CoA [cytosol]
   Genes: ELOVL2

33. (No2)
   6.6138e-11 prot_Q9BW72 [extracellular] + pmet_HMR_2328 [cytosol] → H2O [cytosol] + trans,cis-2,15-tetracosadienoyl-CoA [cytosol]
   Genes: HIGD2A

34. (No3)
   6.6138e-11 prot_B0YJ81 [extracellular] + pmet_HMR_2328 [cytosol] → H2O [cytosol] + trans,cis-2,15-tetracosadienoyl-CoA [cytosol]
   Genes: HACD1

35. (No4)
   6.6138e-11 prot_Q5VWC8 [extracellular] + pmet_HMR_2328 [cytosol] → H2O [cytosol] + trans,cis-2,15-tetracosadienoyl-CoA [cytosol]
   Genes: HACD4

36. (No5)
   6.6138e-11 prot_Q6Y1H2 [extracellular] + pmet_HMR_2328 [cytosol] → H2O [cytosol] + trans,cis-2,15-tetracosadienoyl-CoA [cytosol]
   Genes: HACD2

37. (No2)
   0.00010288 prot_Q9BW60 [extracellular] + pmet_HMR_2324 [cytosol] → 3-oxo-cis-15-tetracosaenoyl-CoA [cytosol] + CO2 [cytosol] + CoA [cytosol]
   Genes: ELOVL1

38. (No3)
   0.00010288 prot_A1L3X0 [extracellular] + pmet_HMR_2324 [cytosol] → 3-oxo-cis-15-tetracosaenoyl-CoA [cytosol] + CO2 [cytosol] + CoA [cytosol]
   Genes: ELOVL7

39. (No4)
   0.00010288 prot_Q9H5J4 [extracellular] + pmet_HMR_2324 [cytosol] → 3-oxo-cis-15-tetracosaenoyl-CoA [cytosol] + CO2 [cytosol] + CoA [cytosol]
   Genes: ELOVL6

40. (No5)
   0.00010288 prot_Q9NXB9 [extracellular] + pmet_HMR_2324 [cytosol] → 3-oxo-cis-15-tetracosaenoyl-CoA [cytosol] + CO2 [cytosol] + CoA [cytosol]
   Genes: ELOVL2

41. (No2)
   6.6138e-11 prot_Q9BW72 [extracellular] + pmet_HMR_2319 [cytosol] → H2O [cytosol] + trans,cis-2,13-docosadienoyl-CoA [cytosol]
   Genes: HIGD2A

42. (No3)
   6.6138e-11 prot_B0YJ81 [extracellular] + pmet_HMR_2319 [cytosol] → H2O [cytosol] + trans,cis-2,13-docosadienoyl-CoA [cytosol]
   Genes: HACD1

43. (No4)
   6.6138e-11 prot_Q5VWC8 [extracellular] + pmet_HMR_2319 [cytosol] → H2O [cytosol] + trans,cis-2,13-docosadienoyl-CoA [cytosol]
   Genes: HACD4

44. (No5)
   6.6138e-11 prot_Q6Y1H2 [extracellular] + pmet_HMR_2319 [cytosol] → H2O [cytosol] + trans,cis-2,13-docosadienoyl-CoA [cytosol]
   Genes: HACD2

45. (No2)
   0.00010288 prot_Q9BW60 [extracellular] + pmet_HMR_2315 [cytosol] → 3-oxo-13cis-docosenoyl-CoA [cytosol] + CO2 [cytosol] + CoA [cytosol]
   Genes: ELOVL1

46. (No3)
   0.00010288 prot_A1L3X0 [extracellular] + pmet_HMR_2315 [cytosol] → 3-oxo-13cis-docosenoyl-CoA [cytosol] + CO2 [cytosol] + CoA [cytosol]
   Genes: ELOVL7

47. (No4)
   0.00010288 prot_Q9H5J4 [extracellular] + pmet_HMR_2315 [cytosol] → 3-oxo-13cis-docosenoyl-CoA [cytosol] + CO2 [cytosol] + CoA [cytosol]
   Genes: ELOVL6

48. (No5)
   0.00010288 prot_Q9NXB9 [extracellular] + pmet_HMR_2315 [cytosol] → 3-oxo-13cis-docosenoyl-CoA [cytosol] + CO2 [cytosol] + CoA [cytosol]
   Genes: ELOVL2

49. (No2)
   pmet_HMR_2309 [cytosol] + 6.6138e-11 prot_Q9BW72 [extracellular] → H2O [cytosol] + trans,cis-2,11-eicosadienoyl-CoA [cytosol]
   Genes: HIGD2A

50. (No3)
   6.6138e-11 prot_B0YJ81 [extracellular] + pmet_HMR_2309 [cytosol] → H2O [cytosol] + trans,cis-2,11-eicosadienoyl-CoA [cytosol]
   Genes: HACD1

51. (No4)
   pmet_HMR_2309 [cytosol] + 6.6138e-11 prot_Q5VWC8 [extracellular] → H2O [cytosol] + trans,cis-2,11-eicosadienoyl-CoA [cytosol]
   Genes: HACD4

52. (No5)
   6.6138e-11 prot_Q6Y1H2 [extracellular] + pmet_HMR_2309 [cytosol] → H2O [cytosol] + trans,cis-2,11-eicosadienoyl-CoA [cytosol]
   Genes: HACD2

53. (No2)
   0.00010288 prot_Q9BW60 [extracellular] + pmet_HMR_2305 [cytosol] → 3-oxo-11-cis-eicosenoyl-CoA [cytosol] + CO2 [cytosol] + CoA [cytosol]
   Genes: ELOVL1

54. (No3)
   0.00010288 prot_A1L3X0 [extracellular] + pmet_HMR_2305 [cytosol] → 3-oxo-11-cis-eicosenoyl-CoA [cytosol] + CO2 [cytosol] + CoA [cytosol]
   Genes: ELOVL7

55. (No4)
   0.00010288 prot_Q9H5J4 [extracellular] + pmet_HMR_2305 [cytosol] → 3-oxo-11-cis-eicosenoyl-CoA [cytosol] + CO2 [cytosol] + CoA [cytosol]
   Genes: ELOVL6

56. (No5)
   0.00010288 prot_Q9NXB9 [extracellular] + pmet_HMR_2305 [cytosol] → 3-oxo-11-cis-eicosenoyl-CoA [cytosol] + CO2 [cytosol] + CoA [cytosol]
   Genes: ELOVL2

57. (arm)
   cis-vaccenoyl-CoA + H+ + malonyl-CoA → pmet_HMR_2342  (cytosol)
   Genes: ELOVL5 or ELOVL1 or ELOVL7 or ELOVL6 or ELOVL2

58. (No1)
   0.00010288 prot_Q9NYP7 [extracellular] + pmet_HMR_2342 [cytosol] → 3-oxo-13-cis-eicosenoyl-CoA [cytosol] + CO2 [cytosol] + CoA [cytosol]
   Genes: ELOVL5

59. (No1)
   3-oxo-13-cis-eicosenoyl-CoA [cytosol] + H+ [cytosol] + NADPH [cytosol] + 4.7893e-05 prot_Q53GQ0 [extracellular] → 3(S)-hydroxy-13-cis-eicosenoyl-CoA [cytosol] + NADP+ [cytosol]
   Genes: HSD17B12

60. (arm)
   3(S)-hydroxy-13-cis-eicosenoyl-CoA → pmet_HMR_2344  (cytosol)
   Genes: HACD3 or HIGD2A or HACD1 or HACD4 or HACD2

61. (No1)
   6.6138e-11 prot_Q9P035 [extracellular] + pmet_HMR_2344 [cytosol] → H2O [cytosol] + trans,cis-2,13-eicosadienoyl-CoA [cytosol]
   Genes: HACD3

62. (No1)
   H+ [cytosol] + NADPH [cytosol] + trans,cis-2,13-eicosadienoyl-CoA [cytosol] + 0.0016244 prot_Q9NZ01 [extracellular] → (13Z)-eicosenoyl-CoA [cytosol] + NADP+ [cytosol]
   Genes: TECR

63. (No2)
   6.6138e-11 prot_Q9BW72 [extracellular] + pmet_HMR_2344 [cytosol] → H2O [cytosol] + trans,cis-2,13-eicosadienoyl-CoA [cytosol]
   Genes: HIGD2A

64. (No3)
   6.6138e-11 prot_B0YJ81 [extracellular] + pmet_HMR_2344 [cytosol] → H2O [cytosol] + trans,cis-2,13-eicosadienoyl-CoA [cytosol]
   Genes: HACD1

65. (No4)
   6.6138e-11 prot_Q5VWC8 [extracellular] + pmet_HMR_2344 [cytosol] → H2O [cytosol] + trans,cis-2,13-eicosadienoyl-CoA [cytosol]
   Genes: HACD4

66. (No5)
   6.6138e-11 prot_Q6Y1H2 [extracellular] + pmet_HMR_2344 [cytosol] → H2O [cytosol] + trans,cis-2,13-eicosadienoyl-CoA [cytosol]
   Genes: HACD2

67. (No2)
   0.00010288 prot_Q9BW60 [extracellular] + pmet_HMR_2342 [cytosol] → 3-oxo-13-cis-eicosenoyl-CoA [cytosol] + CO2 [cytosol] + CoA [cytosol]
   Genes: ELOVL1

68. (No3)
   0.00010288 prot_A1L3X0 [extracellular] + pmet_HMR_2342 [cytosol] → 3-oxo-13-cis-eicosenoyl-CoA [cytosol] + CO2 [cytosol] + CoA [cytosol]
   Genes: ELOVL7

69. (No4)
   0.00010288 prot_Q9H5J4 [extracellular] + pmet_HMR_2342 [cytosol] → 3-oxo-13-cis-eicosenoyl-CoA [cytosol] + CO2 [cytosol] + CoA [cytosol]
   Genes: ELOVL6

70. (No5)
   0.00010288 prot_Q9NXB9 [extracellular] + pmet_HMR_2342 [cytosol] → 3-oxo-13-cis-eicosenoyl-CoA [cytosol] + CO2 [cytosol] + CoA [cytosol]
   Genes: ELOVL2

71. (arm)
   (7Z)-octadecenoyl-CoA + H+ + malonyl-CoA → pmet_HMR_2347  (cytosol)
   Genes: ELOVL5 or ELOVL1 or ELOVL7 or ELOVL6 or ELOVL2

72. (No1)
   0.00010288 prot_Q9NYP7 [extracellular] + pmet_HMR_2347 [cytosol] → 3-oxo-9-cis-eicosenoyl-CoA [cytosol] + CO2 [cytosol] + CoA [cytosol]
   Genes: ELOVL5

73. (No1)
   3-oxo-9-cis-eicosenoyl-CoA [cytosol] + H+ [cytosol] + NADPH [cytosol] + 4.7893e-05 prot_Q53GQ0 [extracellular] → 3(S)-hydroxy-9-cis-eicosenoyl-CoA [cytosol] + NADP+ [cytosol]
   Genes: HSD17B12

74. (arm)
   3(S)-hydroxy-9-cis-eicosenoyl-CoA → pmet_HMR_2349  (cytosol)
   Genes: HACD3 or HIGD2A or HACD1 or HACD4 or HACD2

75. (No1)
   6.6138e-11 prot_Q9P035 [extracellular] + pmet_HMR_2349 [cytosol] → H2O [cytosol] + trans,cis-2,9-eicosadienoyl-CoA [cytosol]
   Genes: HACD3

76. (No1)
   H+ [cytosol] + NADPH [cytosol] + trans,cis-2,9-eicosadienoyl-CoA [cytosol] + 0.0016244 prot_Q9NZ01 [extracellular] → 9-eicosenoyl-CoA [cytosol] + NADP+ [cytosol]
   Genes: TECR

77. (arm)
   9-eicosenoyl-CoA + H+ + malonyl-CoA → pmet_HMR_2353  (cytosol)
   Genes: ELOVL5 or ELOVL1 or ELOVL7 or ELOVL6 or ELOVL2

78. (No1)
   0.00010288 prot_Q9NYP7 [extracellular] + pmet_HMR_2353 [cytosol] → 3-oxo-11cis-docosenoyl-CoA [cytosol] + CO2 [cytosol] + CoA [cytosol]
   Genes: ELOVL5

79. (No1)
   3-oxo-11cis-docosenoyl-CoA [cytosol] + H+ [cytosol] + NADPH [cytosol] + 4.7893e-05 prot_Q53GQ0 [extracellular] → 3(S)-hydroxy-11-cis-docosenoyl-CoA [cytosol] + NADP+ [cytosol]
   Genes: HSD17B12

80. (arm)
   3(S)-hydroxy-11-cis-docosenoyl-CoA → pmet_HMR_2355  (cytosol)
   Genes: HACD3 or HIGD2A or HACD1 or HACD4 or HACD2

81. (No1)
   6.6138e-11 prot_Q9P035 [extracellular] + pmet_HMR_2355 [cytosol] → H2O [cytosol] + trans,cis-2,11-docosadienoyl-CoA [cytosol]
   Genes: HACD3

82. (No1)
   H+ [cytosol] + NADPH [cytosol] + trans,cis-2,11-docosadienoyl-CoA [cytosol] + 0.0016244 prot_Q9NZ01 [extracellular] → (11Z)-docosenoyl-CoA [cytosol] + NADP+ [cytosol]
   Genes: TECR

83. (No2)
   6.6138e-11 prot_Q9BW72 [extracellular] + pmet_HMR_2355 [cytosol] → H2O [cytosol] + trans,cis-2,11-docosadienoyl-CoA [cytosol]
   Genes: HIGD2A

84. (No3)
   6.6138e-11 prot_B0YJ81 [extracellular] + pmet_HMR_2355 [cytosol] → H2O [cytosol] + trans,cis-2,11-docosadienoyl-CoA [cytosol]
   Genes: HACD1

85. (No4)
   6.6138e-11 prot_Q5VWC8 [extracellular] + pmet_HMR_2355 [cytosol] → H2O [cytosol] + trans,cis-2,11-docosadienoyl-CoA [cytosol]
   Genes: HACD4

86. (No5)
   6.6138e-11 prot_Q6Y1H2 [extracellular] + pmet_HMR_2355 [cytosol] → H2O [cytosol] + trans,cis-2,11-docosadienoyl-CoA [cytosol]
   Genes: HACD2

87. (No2)
   0.00010288 prot_Q9BW60 [extracellular] + pmet_HMR_2353 [cytosol] → 3-oxo-11cis-docosenoyl-CoA [cytosol] + CO2 [cytosol] + CoA [cytosol]
   Genes: ELOVL1

88. (No3)
   0.00010288 prot_A1L3X0 [extracellular] + pmet_HMR_2353 [cytosol] → 3-oxo-11cis-docosenoyl-CoA [cytosol] + CO2 [cytosol] + CoA [cytosol]
   Genes: ELOVL7

89. (No4)
   0.00010288 prot_Q9H5J4 [extracellular] + pmet_HMR_2353 [cytosol] → 3-oxo-11cis-docosenoyl-CoA [cytosol] + CO2 [cytosol] + CoA [cytosol]
   Genes: ELOVL6

90. (No5)
   0.00010288 prot_Q9NXB9 [extracellular] + pmet_HMR_2353 [cytosol] → 3-oxo-11cis-docosenoyl-CoA [cytosol] + CO2 [cytosol] + CoA [cytosol]
   Genes: ELOVL2

91. (No2)
   6.6138e-11 prot_Q9BW72 [extracellular] + pmet_HMR_2349 [cytosol] → H2O [cytosol] + trans,cis-2,9-eicosadienoyl-CoA [cytosol]
   Genes: HIGD2A

92. (No3)
   6.6138e-11 prot_B0YJ81 [extracellular] + pmet_HMR_2349 [cytosol] → H2O [cytosol] + trans,cis-2,9-eicosadienoyl-CoA [cytosol]
   Genes: HACD1

93. (No4)
   6.6138e-11 prot_Q5VWC8 [extracellular] + pmet_HMR_2349 [cytosol] → H2O [cytosol] + trans,cis-2,9-eicosadienoyl-CoA [cytosol]
   Genes: HACD4

94. (No5)
   6.6138e-11 prot_Q6Y1H2 [extracellular] + pmet_HMR_2349 [cytosol] → H2O [cytosol] + trans,cis-2,9-eicosadienoyl-CoA [cytosol]
   Genes: HACD2

95. (No2)
   0.00010288 prot_Q9BW60 [extracellular] + pmet_HMR_2347 [cytosol] → 3-oxo-9-cis-eicosenoyl-CoA [cytosol] + CO2 [cytosol] + CoA [cytosol]
   Genes: ELOVL1

96. (No3)
   0.00010288 prot_A1L3X0 [extracellular] + pmet_HMR_2347 [cytosol] → 3-oxo-9-cis-eicosenoyl-CoA [cytosol] + CO2 [cytosol] + CoA [cytosol]
   Genes: ELOVL7

97. (No4)
   0.00010288 prot_Q9H5J4 [extracellular] + pmet_HMR_2347 [cytosol] → 3-oxo-9-cis-eicosenoyl-CoA [cytosol] + CO2 [cytosol] + CoA [cytosol]
   Genes: ELOVL6

98. (No5)
   0.00010288 prot_Q9NXB9 [extracellular] + pmet_HMR_2347 [cytosol] → 3-oxo-9-cis-eicosenoyl-CoA [cytosol] + CO2 [cytosol] + CoA [cytosol]
   Genes: ELOVL2

99. (arm)
   (6Z,9Z)-octadecadienoyl-CoA + H+ + malonyl-CoA → pmet_HMR_2361  (cytosol)
   Genes: ELOVL5 or ELOVL1 or ELOVL7 or ELOVL6 or ELOVL2

100. (No1)
   0.00010288 prot_Q9NYP7 [extracellular] + pmet_HMR_2361 [cytosol] → 3-oxo-eicosadienoyl-CoA [cytosol] + CO2 [cytosol] + CoA [cytosol]
   Genes: ELOVL5

101. (No1)
   3-oxo-eicosadienoyl-CoA [cytosol] + H+ [cytosol] + NADPH [cytosol] + 4.7893e-05 prot_Q53GQ0 [extracellular] → 3(S)-hydroxy-3-oxo-eicosadienoyl-CoA [cytosol] + NADP+ [cytosol]
   Genes: HSD17B12

102. (arm)
   3(S)-hydroxy-3-oxo-eicosadienoyl-CoA → pmet_HMR_2363  (cytosol)
   Genes: HACD3 or HIGD2A or HACD1 or HACD4 or HACD2

103. (No1)
   6.6138e-11 prot_Q9P035 [extracellular] + pmet_HMR_2363 [cytosol] → H2O [cytosol] + trans,cis-2,8,11-eicosatrienoyl-CoA [cytosol]
   Genes: HACD3

104. (No1)
   H+ [cytosol] + NADPH [cytosol] + trans,cis-2,8,11-eicosatrienoyl-CoA [cytosol] + 0.0016244 prot_Q9NZ01 [extracellular] → (8Z,11Z)-eicosadienoyl-CoA [cytosol] + NADP+ [cytosol]
   Genes: TECR

105. (No2)
   6.6138e-11 prot_Q9BW72 [extracellular] + pmet_HMR_2363 [cytosol] → H2O [cytosol] + trans,cis-2,8,11-eicosatrienoyl-CoA [cytosol]
   Genes: HIGD2A

106. (No3)
   6.6138e-11 prot_B0YJ81 [extracellular] + pmet_HMR_2363 [cytosol] → H2O [cytosol] + trans,cis-2,8,11-eicosatrienoyl-CoA [cytosol]
   Genes: HACD1

107. (No4)
   6.6138e-11 prot_Q5VWC8 [extracellular] + pmet_HMR_2363 [cytosol] → H2O [cytosol] + trans,cis-2,8,11-eicosatrienoyl-CoA [cytosol]
   Genes: HACD4

108. (No5)
   6.6138e-11 prot_Q6Y1H2 [extracellular] + pmet_HMR_2363 [cytosol] → H2O [cytosol] + trans,cis-2,8,11-eicosatrienoyl-CoA [cytosol]
   Genes: HACD2

109. (No2)
   0.00010288 prot_Q9BW60 [extracellular] + pmet_HMR_2361 [cytosol] → 3-oxo-eicosadienoyl-CoA [cytosol] + CO2 [cytosol] + CoA [cytosol]
   Genes: ELOVL1

110. (No3)
   0.00010288 prot_A1L3X0 [extracellular] + pmet_HMR_2361 [cytosol] → 3-oxo-eicosadienoyl-CoA [cytosol] + CO2 [cytosol] + CoA [cytosol]
   Genes: ELOVL7

111. (No4)
   0.00010288 prot_Q9H5J4 [extracellular] + pmet_HMR_2361 [cytosol] → 3-oxo-eicosadienoyl-CoA [cytosol] + CO2 [cytosol] + CoA [cytosol]
   Genes: ELOVL6

112. (No5)
   0.00010288 prot_Q9NXB9 [extracellular] + pmet_HMR_2361 [cytosol] → 3-oxo-eicosadienoyl-CoA [cytosol] + CO2 [cytosol] + CoA [cytosol]
   Genes: ELOVL2